One subsystem of AGORA2 Aggregatibacter aphrophilus W10433, a genome-scale metabolic model of Aggregatibacter aphrophilus W10433, version 2.01: 176 reactions and 20 genes (part 2 of 2).

- CTP + H+ + 1,2-dianteisoheptadecanoyl-sn-glycerol 3-phosphate (14-methyl-hexadecanoyl, anteiso-C17) → CDP-1,2-dianteisoheptadecanoylglycerol (14-methyl-hexadecanoyl, anteiso-C17) + Diphosphate in the cytosol. anteisoheptadecanoyl-phosphatidate cytidylyltransferase (EC 2.7.7.41), encoded by Aggregatibacter_aphrophilus_W10433__.RAST.CDS.96 or Aggregatibacter_aphrophilus_W10433__.RAST.CDS.84.
- CDP-1,2-dianteisoheptadecanoylglycerol (14-methyl-hexadecanoyl, anteiso-C17) + Glycerol 3-phosphate → CMP + H+ + Phosphatidylglycerophosphate (14-methyl-hexadecanoyl, anteiso-C17) in the cytosol. anteisoheptadecanoyl-CDPdiacylglycerolsn-glycerol-3-phosphate 3-phosphatidyltransferase (EC 2.7.8.5), encoded by Aggregatibacter_aphrophilus_W10433__.RAST.CDS.1857 or Aggregatibacter_aphrophilus_W10433__.RAST.CDS.86.
- H2O + Phosphatidylglycerophosphate (14-methyl-hexadecanoyl, anteiso-C17) → Phosphatidylglycerol (14-methyl-hexadecanoyl, anteiso-C17) + phosphate in the cytosol. anteisoheptadecanoyl-Phosphatidylglycerophosphate phosphohydrolase (EC 3.1.3.27), encoded by Aggregatibacter_aphrophilus_W10433__.RAST.CDS.1549 or Aggregatibacter_aphrophilus_W10433__.RAST.CDS.1491.
- CDP-1,2-dianteisoheptadecanoylglycerol (14-methyl-hexadecanoyl, anteiso-C17) + L-serine → CMP + H+ + Phosphatidylserine (14-methyl-hexadecanoyl, anteiso-C17) in the cytosol. anteisoheptadecanoyl-CDPdiacylglycerol-serine O-phosphatidyltransferase (EC 2.7.8.8), encoded by Aggregatibacter_aphrophilus_W10433__.RAST.CDS.271.
- H+ + Phosphatidylserine (14-methyl-hexadecanoyl, anteiso-C17) → CO2 + Phosphatidylethanolamine (14-methyl-hexadecanoyl, anteiso-C17) in the cytosol. anteisoheptadecanoyl-phosphatidylserine decarboxylase (EC 4.1.1.65), encoded by Aggregatibacter_aphrophilus_W10433__.RAST.CDS.55.
- Glycerol 3-phosphate + H+ + fa1coa,Iso-C14:0 CoA Isotetradecanoyl-CoA → 1-isotetradecanoyl-sn-glycerol 3-phosphate (12-methyl-tridecanoyl, iso-C14) + CoA in the cytosol. isotetradecanoyl-glycerol-3-phosphate O-acyltransferase (EC 2.3.1.15), encoded by Aggregatibacter_aphrophilus_W10433__.RAST.CDS.121 or (Aggregatibacter_aphrophilus_W10433__.RAST.CDS.897 and Aggregatibacter_aphrophilus_W10433__.RAST.CDS.48).
- 1-isotetradecanoyl-sn-glycerol 3-phosphate (12-methyl-tridecanoyl, iso-C14) + fa1coa,Iso-C14:0 CoA Isotetradecanoyl-CoA → CoA + H+ + 1,2-diisotetradecanoyl-sn-glycerol 3-phosphate (12-methyl-tridecanoyl, iso-C14) in the cytosol. isotetradecanoyl-1-acylglycerol-3-phosphate O-acyltransferase (EC 2.3.1.51), encoded by Aggregatibacter_aphrophilus_W10433__.RAST.CDS.1034 or Aggregatibacter_aphrophilus_W10433__.RAST.CDS.85.
- CTP + H+ + 1,2-diisotetradecanoyl-sn-glycerol 3-phosphate (12-methyl-tridecanoyl, iso-C14) → CDP-1,2-diisotetradecanoylglycerol (12-methyl-tridecanoyl, iso-C14) + Diphosphate in the cytosol. isotetradecanoyl-phosphatidate cytidylyltransferase (EC 2.7.7.41), encoded by Aggregatibacter_aphrophilus_W10433__.RAST.CDS.84 or Aggregatibacter_aphrophilus_W10433__.RAST.CDS.96.
- CDP-1,2-diisotetradecanoylglycerol (12-methyl-tridecanoyl, iso-C14) + Glycerol 3-phosphate → CMP + H+ + Phosphatidylglycerophosphate (12-methyltridecanoyl, iso-C14) in the cytosol. isotetradecanoyl-CDPdiacylglycerolsn-glycerol-3-phosphate 3-phosphatidyltransferase (EC 2.7.8.5), encoded by Aggregatibacter_aphrophilus_W10433__.RAST.CDS.86 or Aggregatibacter_aphrophilus_W10433__.RAST.CDS.1857.
- H2O + Phosphatidylglycerophosphate (12-methyltridecanoyl, iso-C14) → Phosphatidylglycerol (12-methyltridecanoyl, iso-C14) + phosphate in the cytosol. isotetradecanoyl-Phosphatidylglycerophosphate phosphohydrolase (EC 3.1.3.27), encoded by Aggregatibacter_aphrophilus_W10433__.RAST.CDS.1549 or Aggregatibacter_aphrophilus_W10433__.RAST.CDS.1491.
- CDP-1,2-diisotetradecanoylglycerol (12-methyl-tridecanoyl, iso-C14) + L-serine → CMP + H+ + Phosphatidylserine (12-methyl-tridecanoyl, iso-C14) in the cytosol. isotetradecanoyl-CDPdiacylglycerol-serine O-phosphatidyltransferase (EC 2.7.8.8), encoded by Aggregatibacter_aphrophilus_W10433__.RAST.CDS.271.
- H+ + Phosphatidylserine (12-methyl-tridecanoyl, iso-C14) → CO2 + Phosphatidylethanolamine (12-methyl-tridecanoyl, iso-C14) in the cytosol. isotetradecanoyl-phosphatidylserine decarboxylase (EC 4.1.1.65), encoded by Aggregatibacter_aphrophilus_W10433__.RAST.CDS.55.
- Glycerol 3-phosphate + H+ + fa3coa,Iso-C15:0 CoA Isopentadecanoyl-CoA → 1-isopentadecanoyl-sn-glycerol 3-phosphate (13-methyl-tetradecanoyl, iso-C15) + CoA in the cytosol. isopentadecanoyl-glycerol-3-phosphate O-acyltransferase (EC 2.3.1.15), encoded by Aggregatibacter_aphrophilus_W10433__.RAST.CDS.121 or (Aggregatibacter_aphrophilus_W10433__.RAST.CDS.48 and Aggregatibacter_aphrophilus_W10433__.RAST.CDS.897).
- 1-isopentadecanoyl-sn-glycerol 3-phosphate (13-methyl-tetradecanoyl, iso-C15) + fa3coa,Iso-C15:0 CoA Isopentadecanoyl-CoA → CoA + H+ + 1,2-diisopentadecanoyl-sn-glycerol 3-phosphate (13-methyl-tetradecanoyl, iso-C15) in the cytosol. isopentadecanoyl-1-acylglycerol-3-phosphate O-acyltransferase (EC 2.3.1.51), encoded by Aggregatibacter_aphrophilus_W10433__.RAST.CDS.85 or Aggregatibacter_aphrophilus_W10433__.RAST.CDS.1034.
- CTP + H+ + 1,2-diisopentadecanoyl-sn-glycerol 3-phosphate (13-methyl-tetradecanoyl, iso-C15) → CDP-1,2-diisopentadecanoylglycerol (13-methyl-tetradecanoyl, iso-C15) + Diphosphate in the cytosol. isopentadecanoyl-phosphatidate cytidylyltransferase (EC 2.7.7.41), encoded by Aggregatibacter_aphrophilus_W10433__.RAST.CDS.84 or Aggregatibacter_aphrophilus_W10433__.RAST.CDS.96.
- CDP-1,2-diisopentadecanoylglycerol (13-methyl-tetradecanoyl, iso-C15) + Glycerol 3-phosphate → CMP + H+ + Phosphatidylglycerophosphate (13-methyltetradecanoyl, iso-C15) in the cytosol. isopentadecanoyl-CDPdiacylglycerolsn-glycerol-3-phosphate 3-phosphatidyltransferase (EC 2.7.8.5), encoded by Aggregatibacter_aphrophilus_W10433__.RAST.CDS.1857 or Aggregatibacter_aphrophilus_W10433__.RAST.CDS.86.
- H2O + Phosphatidylglycerophosphate (13-methyltetradecanoyl, iso-C15) → Phosphatidylglycerol (13-methyltetradecanoyl, iso-C15) + phosphate in the cytosol. isopentadecanoyl-Phosphatidylglycerophosphate phosphohydrolase (EC 3.1.3.27), encoded by Aggregatibacter_aphrophilus_W10433__.RAST.CDS.1549 or Aggregatibacter_aphrophilus_W10433__.RAST.CDS.1491.
- CDP-1,2-diisopentadecanoylglycerol (13-methyl-tetradecanoyl, iso-C15) + L-serine → CMP + H+ + Phosphatidylserine (13-methyl-tetradecanoyl, iso-C15) in the cytosol. isopentadecanoyl-CDPdiacylglycerol-serine O-phosphatidyltransferase (EC 2.7.8.8), encoded by Aggregatibacter_aphrophilus_W10433__.RAST.CDS.271.
- H+ + Phosphatidylserine (13-methyl-tetradecanoyl, iso-C15) → CO2 + Phosphatidylethanolamine (13-methyl-tetradecanoyl, iso-C15) in the cytosol. isopentadecanoyl-phosphatidylserine decarboxylase (EC 4.1.1.65), encoded by Aggregatibacter_aphrophilus_W10433__.RAST.CDS.55.
- Glycerol 3-phosphate + H+ + fa6coa,Iso-C16:0 CoA Isohexadecanoyl-CoA → 1-isohexadecanoyl-sn-glycerol 3-phosphate (14-methyl-pentadecanoyl, iso-C16) + CoA in the cytosol. isohexadecanoyl-glycerol-3-phosphate O-acyltransferase (EC 2.3.1.15), encoded by Aggregatibacter_aphrophilus_W10433__.RAST.CDS.121 or (Aggregatibacter_aphrophilus_W10433__.RAST.CDS.897 and Aggregatibacter_aphrophilus_W10433__.RAST.CDS.48).
- 1-isohexadecanoyl-sn-glycerol 3-phosphate (14-methyl-pentadecanoyl, iso-C16) + fa6coa,Iso-C16:0 CoA Isohexadecanoyl-CoA → CoA + H+ + 1,2-diisohexadecanoyl-sn-glycerol 3-phosphate (14-methyl-pentadecanoyl, iso-C16) in the cytosol. isohexadecanoyl-1-acylglycerol-3-phosphate O-acyltransferase (EC 2.3.1.51), encoded by Aggregatibacter_aphrophilus_W10433__.RAST.CDS.85 or Aggregatibacter_aphrophilus_W10433__.RAST.CDS.1034.
- CTP + H+ + 1,2-diisohexadecanoyl-sn-glycerol 3-phosphate (14-methyl-pentadecanoyl, iso-C16) → CDP-1,2-diisohexadecanoylglycerol (14-methyl-pentadecanoyl, iso-C16) + Diphosphate in the cytosol. isohexadecanoyl-phosphatidate cytidylyltransferase (EC 2.7.7.41), encoded by Aggregatibacter_aphrophilus_W10433__.RAST.CDS.84 or Aggregatibacter_aphrophilus_W10433__.RAST.CDS.96.
- CDP-1,2-diisohexadecanoylglycerol (14-methyl-pentadecanoyl, iso-C16) + Glycerol 3-phosphate → CMP + H+ + Phosphatidylglycerophosphate (14-methylpentadecanoyl, iso-C16) in the cytosol. isohexadecanoyl-CDPdiacylglycerolsn-glycerol-3-phosphate 3-phosphatidyltransferase (EC 2.7.8.5), encoded by Aggregatibacter_aphrophilus_W10433__.RAST.CDS.86 or Aggregatibacter_aphrophilus_W10433__.RAST.CDS.1857.
- H2O + Phosphatidylglycerophosphate (14-methylpentadecanoyl, iso-C16) → Phosphatidylglycerol (14-methylpentadecanoyl, iso-C16) + phosphate in the cytosol. isohexadecanoyl-Phosphatidylglycerophosphate phosphohydrolase (EC 3.1.3.27), encoded by Aggregatibacter_aphrophilus_W10433__.RAST.CDS.1549 or Aggregatibacter_aphrophilus_W10433__.RAST.CDS.1491.
- CDP-1,2-diisohexadecanoylglycerol (14-methyl-pentadecanoyl, iso-C16) + L-serine → CMP + H+ + Phosphatidylserine (14-methyl-pentadecanoyl, iso-C16) in the cytosol. isohexadecanoyl-CDPdiacylglycerol-serine O-phosphatidyltransferase (EC 2.7.8.8), encoded by Aggregatibacter_aphrophilus_W10433__.RAST.CDS.271.
- H+ + Phosphatidylserine (14-methyl-pentadecanoyl, iso-C16) → CO2 + Phosphatidylethanolamine (14-methyl-pentadecanoyl, iso-C16) in the cytosol. isohexadecanoyl-phosphatidylserine decarboxylase (EC 4.1.1.65), encoded by Aggregatibacter_aphrophilus_W10433__.RAST.CDS.55.
- Glycerol 3-phosphate + fa11coa, Iso-C17:0 CoA Isoheptadecanoyl-CoA → 1-isoheptadecanoyl-sn-glycerol 3-phosphate (15-methyl-hexadecanoyl, iso-C17) + CoA in the cytosol. isoheptadecanoyl-glycerol-3-phosphate O-acyltransferase (EC 2.3.1.15), encoded by Aggregatibacter_aphrophilus_W10433__.RAST.CDS.121 or (Aggregatibacter_aphrophilus_W10433__.RAST.CDS.48 and Aggregatibacter_aphrophilus_W10433__.RAST.CDS.897).
- 1-isoheptadecanoyl-sn-glycerol 3-phosphate (15-methyl-hexadecanoyl, iso-C17) + fa11coa, Iso-C17:0 CoA Isoheptadecanoyl-CoA → CoA + 1,2-diisoheptadecanoyl-sn-glycerol 3-phosphate (15-methyl-hexadecanoyl, iso-C17) in the cytosol. isoheptadecanoyl-1-acylglycerol-3-phosphate O-acyltransferase (EC 2.3.1.51), encoded by Aggregatibacter_aphrophilus_W10433__.RAST.CDS.1034 or Aggregatibacter_aphrophilus_W10433__.RAST.CDS.85.
- CTP + H+ + 1,2-diisoheptadecanoyl-sn-glycerol 3-phosphate (15-methyl-hexadecanoyl, iso-C17) → CDP-1,2-diisoheptadecanoylglycerol (15-methyl-hexadecanoyl, iso-C17) + Diphosphate in the cytosol. isoheptadecanoyl-phosphatidate cytidylyltransferase (EC 2.7.7.41), encoded by Aggregatibacter_aphrophilus_W10433__.RAST.CDS.96 or Aggregatibacter_aphrophilus_W10433__.RAST.CDS.84.
- CDP-1,2-diisoheptadecanoylglycerol (15-methyl-hexadecanoyl, iso-C17) + Glycerol 3-phosphate → CMP + H+ + Phosphatidylglycerophosphate (15-methyl-hexadecanoyl, iso-C17) in the cytosol. isoheptadecanoyl-CDPdiacylglycerolsn-glycerol-3-phosphate 3-phosphatidyltransferase (EC 2.7.8.5), encoded by Aggregatibacter_aphrophilus_W10433__.RAST.CDS.1857 or Aggregatibacter_aphrophilus_W10433__.RAST.CDS.86.
- H2O + Phosphatidylglycerophosphate (15-methyl-hexadecanoyl, iso-C17) → Phosphatidylglycerol (15-methyl-hexadecanoyl, iso-C17) + phosphate in the cytosol. isoheptadecanoyl-Phosphatidylglycerophosphate phosphohydrolase (EC 3.1.3.27), encoded by Aggregatibacter_aphrophilus_W10433__.RAST.CDS.1549 or Aggregatibacter_aphrophilus_W10433__.RAST.CDS.1491.
- CDP-1,2-diisoheptadecanoylglycerol (15-methyl-hexadecanoyl, iso-C17) + L-serine → CMP + H+ + Phosphatidylserine (15-methyl-hexadecanoyl, iso-C17) in the cytosol. isoheptadecanoyl-CDPdiacylglycerol-serine O-phosphatidyltransferase (EC 2.7.8.8), encoded by Aggregatibacter_aphrophilus_W10433__.RAST.CDS.271.
- H+ + Phosphatidylserine (15-methyl-hexadecanoyl, iso-C17) → CO2 + Phosphatidylethanolamine (15-methyl-hexadecanoyl, iso-C17) in the cytosol. isoheptadecanoyl-phosphatidylserine decarboxylase (EC 4.1.1.65), encoded by Aggregatibacter_aphrophilus_W10433__.RAST.CDS.55.
- Glycerol 3-phosphate + NAD+ ⇌ Dihydroxyacetone phosphate + H+ + NADH in the cytosol. Glycerol-3-Phosphate Dehydrogenase (NAD) (EC 1.1.1.94), encoded by Aggregatibacter_aphrophilus_W10433__.RAST.CDS.502.
- Glycerol 3-phosphate + NADP+ → Dihydroxyacetone phosphate + H+ + NADPH in the cytosol. glycerol-3-phosphate dehydrogenase (NADP) (EC 1.1.1.94), encoded by Aggregatibacter_aphrophilus_W10433__.RAST.CDS.502.
- CDP-1,2-ditetradecanoylglycerol + L-serine → CMP + H+ + phosphatidylserine (ditetradecanoyl, n-C14:0) in the cytosol. Phosphatidylserine syntase (n-C14:0) (EC 2.7.8.8), encoded by Aggregatibacter_aphrophilus_W10433__.RAST.CDS.271.
- H+ + phosphatidylserine (ditetradecanoyl, n-C14:0) → CO2 + phosphatidylethanolamine (ditetradecanoyl, n-C14:0) in the cytosol. Phosphatidylserine decarboxylase (n-C14:0) (EC 4.1.1.65), encoded by Aggregatibacter_aphrophilus_W10433__.RAST.CDS.55.
- 1,2-Diacyl-sn-glycerol (didodecanoyl, n-C12:0) + ATP → ADP + H+ + 1,2-didodecanoyl-sn-glycerol 3-phosphate in the cytosol. diacylglycerol kinase (n-C12:0) (EC 2.7.1.107), encoded by Aggregatibacter_aphrophilus_W10433__.RAST.CDS.205.
- 1,2-Diacyl-sn-glycerol (ditetradecanoyl, n-C14:0) + ATP → ADP + H+ + 1,2-ditetradecanoyl-sn-glycerol 3-phosphate in the cytosol. diacylglycerol kinase (n-C14:0) (EC 2.7.1.107), encoded by Aggregatibacter_aphrophilus_W10433__.RAST.CDS.205.
- 1,2-Diacyl-sn-glycerol (ditetradec-7-enoyl, n-C14:1) + ATP → ADP + H+ + 1,2-ditetradec-7-enoyl-sn-glycerol 3-phosphate in the cytosol. diacylglycerol kinase (n-C14:1) (EC 2.7.1.107), encoded by Aggregatibacter_aphrophilus_W10433__.RAST.CDS.205.
- 1,2-Diacyl-sn-glycerol (dihexadecanoyl, n-C16:0) + ATP → ADP + H+ + 1,2-dihexadecanoyl-sn-glycerol 3-phosphate in the cytosol. diacylglycerol kinase (n-C16:0) (EC 2.7.1.107), encoded by Aggregatibacter_aphrophilus_W10433__.RAST.CDS.205.
- 1,2-Diacyl-sn-glycerol (dihexadec-9-enoyl, n-C16:1) + ATP → ADP + H+ + 1,2-dihexadec-9-enoyl-sn-glycerol 3-phosphate in the cytosol. diacylglycerol kinase (n-C16:1) (EC 2.7.1.107), encoded by Aggregatibacter_aphrophilus_W10433__.RAST.CDS.205.
- 1,2-Diacyl-sn-glycerol (dioctadecanoyl, n-C18:0) + ATP → ADP + H+ + 1,2-dioctadecanoyl-sn-glycerol 3-phosphate in the cytosol. diacylglycerol kinase (n-C18:0) (EC 2.7.1.107), encoded by Aggregatibacter_aphrophilus_W10433__.RAST.CDS.205.
- 1,2-Diacyl-sn-glycerol (dioctadec-11-enoyl, n-C18:1) + ATP → ADP + H+ + 1,2-dioctadec-11-enoyl-sn-glycerol 3-phosphate in the cytosol. diacylglycerol kinase (n-C18:1) (EC 2.7.1.107), encoded by Aggregatibacter_aphrophilus_W10433__.RAST.CDS.205.
- sn-Glycero-3-phosphocholine + H2O → Choline + Glycerol 3-phosphate + H+ in the cytosol. Glycerophosphodiester Phosphodiesterase (Glycerophosphocholine) (EC 3.1.4.2, 3.1.4.46), encoded by Aggregatibacter_aphrophilus_W10433__.RAST.CDS.841.
- 1,2-Dianteisoheptadecanoyl-sn-glycerol + ATP → ADP + H+ + 1,2-dianteisoheptadecanoyl-sn-glycerol 3-phosphate (14-methyl-hexadecanoyl, anteiso-C17) in the cytosol. anteisoheptadecanoyl-Diacylglycerol kinase (EC 2.7.1.107), encoded by Aggregatibacter_aphrophilus_W10433__.RAST.CDS.205.
- 1,2-Dianteisopentadecanoyl-sn-glycerol + ATP → ADP + H+ + 1,2-dianteisopentadecanoyl-sn-glycerol 3-phosphate (12-methyl-tetradecanoyl, anteiso-C15) in the cytosol. anteisopentadecanoyl-Diacylglycerol kinase (EC 2.7.1.107), encoded by Aggregatibacter_aphrophilus_W10433__.RAST.CDS.205.
- 1,2-Diisoheptadecanoyl-sn-glycerol + ATP → ADP + H+ + 1,2-diisoheptadecanoyl-sn-glycerol 3-phosphate (15-methyl-hexadecanoyl, iso-C17) in the cytosol. isoheptadecanoyl-Diacylglycerol kinase (EC 2.7.1.107), encoded by Aggregatibacter_aphrophilus_W10433__.RAST.CDS.205.
- 1,2-Diisohexadecanoyl-sn-glycerol + ATP → ADP + H+ + 1,2-diisohexadecanoyl-sn-glycerol 3-phosphate (14-methyl-pentadecanoyl, iso-C16) in the cytosol. isohexadecanoyl-Diacylglycerol kinase (EC 2.7.1.107), encoded by Aggregatibacter_aphrophilus_W10433__.RAST.CDS.205.
- 1,2-Diisopentadecanoyl-sn-glycerol + ATP → ADP + H+ + 1,2-diisopentadecanoyl-sn-glycerol 3-phosphate (13-methyl-tetradecanoyl, iso-C15) in the cytosol. isopentadecanoyl-Diacylglycerol kinase (EC 2.7.1.107), encoded by Aggregatibacter_aphrophilus_W10433__.RAST.CDS.205.
- 1,2-Diisotetradecanoyl-sn-glycerol + ATP → ADP + H+ + 1,2-diisotetradecanoyl-sn-glycerol 3-phosphate (12-methyl-tridecanoyl, iso-C14) in the cytosol. isotetradecanoyl-Diacylglycerol kinase (EC 2.7.1.107), encoded by Aggregatibacter_aphrophilus_W10433__.RAST.CDS.205.
- 1-Acyl-sn-glycero-3-phosphoethanolamine (n-C12:0) + H2O → laurate + sn-Glycero-3-phosphoethanolamine + H+ in the cytosol. Lysophospholipase L1 (2-acylglycerophosphoethanolamine, n-C12:0) (EC 3.1.1.5), encoded by Aggregatibacter_aphrophilus_W10433__.RAST.CDS.278.
- sn-Glycero-3-phosphoethanolamine + H2O → Ethanolamine + Glycerol 3-phosphate + H+ in the cytosol. Glycerophosphodiester phosphodiesterase (Glycerophosphoethanolamine) (EC 3.1.4.46), encoded by Aggregatibacter_aphrophilus_W10433__.RAST.CDS.841.
- 1-Acyl-sn-glycero-3-phosphoethanolamine (n-C14:0) + H2O → sn-Glycero-3-phosphoethanolamine + H+ + tetradecanoate (n-C14:0) in the cytosol. Lysophospholipase L1 (2-acylglycerophosphoethanolamine, n-C14:0) (EC 3.1.1.5), encoded by Aggregatibacter_aphrophilus_W10433__.RAST.CDS.278.
- 1-Acyl-sn-glycero-3-phosphoethanolamine (n-C14:1) + H2O → sn-Glycero-3-phosphoethanolamine + H+ + tetradecenoate (n-C14:1) in the cytosol. Lysophospholipase L1 (2-acylglycerophosphoethanolamine, n-C14:1) (EC 3.1.1.5), encoded by Aggregatibacter_aphrophilus_W10433__.RAST.CDS.278.
- 1-Acyl-sn-glycero-3-phosphoethanolamine (n-C16:0) + H2O → sn-Glycero-3-phosphoethanolamine + H+ + Hexadecanoate (n-C16:0) in the cytosol. Lysophospholipase L1 (2-acylglycerophosphoethanolamine, n-C16:0) (EC 3.1.1.5), encoded by Aggregatibacter_aphrophilus_W10433__.RAST.CDS.278.
- 1-Acyl-sn-glycero-3-phosphoethanolamine (n-C16:1) + H2O → sn-Glycero-3-phosphoethanolamine + H+ + Hexadecenoate (n-C16:1) in the cytosol. Lysophospholipase L1 (2-acylglycerophosphoethanolamine, n-C16:1) (EC 3.1.1.5), encoded by Aggregatibacter_aphrophilus_W10433__.RAST.CDS.278.
- 1-Acyl-sn-glycero-3-phosphoethanolamine (n-C18:0) + H2O → sn-Glycero-3-phosphoethanolamine + H+ + octadecanoate (n-C18:0) in the cytosol. Lysophospholipase L1 (2-acylglycerophosphoethanolamine, n-C18:0) (EC 3.1.1.5), encoded by Aggregatibacter_aphrophilus_W10433__.RAST.CDS.278.
- 1-Acyl-sn-glycero-3-phosphoethanolamine (n-C18:1) + H2O → sn-Glycero-3-phosphoethanolamine + H+ + octadecenoate (n-C18:1) in the cytosol. Lysophospholipase L1 (2-acylglycerophosphoethanolamine, n-C18:1) (EC 3.1.1.5), encoded by Aggregatibacter_aphrophilus_W10433__.RAST.CDS.278.
- 1-Acyl-sn-glycero-3-phosphoglycerol (n-C12:0) + H2O → laurate + Glycerophosphoglycerol + H+ in the cytosol. Lysophospholipase L1 (2-acylglycerophosphoglycerol, n-C12:0) (EC 3.1.1.5), encoded by Aggregatibacter_aphrophilus_W10433__.RAST.CDS.278.
- Glycerophosphoglycerol + H2O → Glycerol 3-phosphate + Glycerol + H+ in the cytosol. Glycerophosphodiester phosphodiesterase (Glycerophosphoglycerol) (EC 3.1.4.46), encoded by Aggregatibacter_aphrophilus_W10433__.RAST.CDS.841.
- 1-Acyl-sn-glycero-3-phosphoglycerol (n-C14:0) + H2O → Glycerophosphoglycerol + H+ + tetradecanoate (n-C14:0) in the cytosol. Lysophospholipase L1 (2-acylglycerophosphoglycerol, n-C14:0) (EC 3.1.1.5), encoded by Aggregatibacter_aphrophilus_W10433__.RAST.CDS.278.
- 1-Acyl-sn-glycero-3-phosphoglycerol (n-C14:1) + H2O → Glycerophosphoglycerol + H+ + tetradecenoate (n-C14:1) in the cytosol. Lysophospholipase L1 (2-acylglycerophosphoglycerol, n-C14:1) (EC 3.1.1.5), encoded by Aggregatibacter_aphrophilus_W10433__.RAST.CDS.278.
- 1-Acyl-sn-glycero-3-phosphoglycerol (n-C16:0) + H2O → Glycerophosphoglycerol + H+ + Hexadecanoate (n-C16:0) in the cytosol. Lysophospholipase L1 (2-acylglycerophosphoglycerol, n-C16:0) (EC 3.1.1.5), encoded by Aggregatibacter_aphrophilus_W10433__.RAST.CDS.278.
- 1-Acyl-sn-glycero-3-phosphoglycerol (n-C16:1) + H2O → Glycerophosphoglycerol + H+ + Hexadecenoate (n-C16:1) in the cytosol. Lysophospholipase L1 (2-acylglycerophosphoglycerol, n-C16:1) (EC 3.1.1.5), encoded by Aggregatibacter_aphrophilus_W10433__.RAST.CDS.278.
- 1-Acyl-sn-glycero-3-phosphoglycerol (n-C18:0) + H2O → Glycerophosphoglycerol + H+ + octadecanoate (n-C18:0) in the cytosol. Lysophospholipase L1 (2-acylglycerophosphoglycerol, n-C18:0) (EC 3.1.1.5), encoded by Aggregatibacter_aphrophilus_W10433__.RAST.CDS.278.
- 1-Acyl-sn-glycero-3-phosphoglycerol (n-C18:1) + H2O → Glycerophosphoglycerol + H+ + octadecenoate (n-C18:1) in the cytosol. Lysophospholipase L1 (2-acylglycerophosphoglycerol, n-C18:1) (EC 3.1.1.5), encoded by Aggregatibacter_aphrophilus_W10433__.RAST.CDS.278.
- 2-dodecanoyl-sn-glycerol 3-phosphate + H2O → laurate + Glycerol 3-phosphate + 2 H+ in the cytosol. Lysophospholipase L2 (2-acylglycerophosphotidate, n-C12:0) (EC 3.1.1.5), encoded by Aggregatibacter_aphrophilus_W10433__.RAST.CDS.278.
- 2-tetradecanoyl-sn-glycerol 3-phosphate + H2O → Glycerol 3-phosphate + 2 H+ + tetradecanoate (n-C14:0) in the cytosol. Lysophospholipase L2 (2-acylglycerophosphotidate, n-C14:0) (EC 3.1.1.5), encoded by Aggregatibacter_aphrophilus_W10433__.RAST.CDS.278.
- 2-tetradec-7-enoyl-sn-glycerol 3-phosphate + H2O → Glycerol 3-phosphate + 2 H+ + tetradecenoate (n-C14:1) in the cytosol. Lysophospholipase L2 (2-acylglycerophosphotidate, n-C14:1) (EC 3.1.1.5), encoded by Aggregatibacter_aphrophilus_W10433__.RAST.CDS.278.
- 2-hexadecanoyl-sn-glycerol 3-phosphate + H2O → Glycerol 3-phosphate + 2 H+ + Hexadecanoate (n-C16:0) in the cytosol. Lysophospholipase L2 (2-acylglycerophosphotidate, n-C16:0) (EC 3.1.1.5), encoded by Aggregatibacter_aphrophilus_W10433__.RAST.CDS.278.
- 2-hexadec-9-enoyl-sn-glycerol 3-phosphate + H2O → Glycerol 3-phosphate + 2 H+ + Hexadecenoate (n-C16:1) in the cytosol. Lysophospholipase L2 (2-acylglycerophosphotidate, n-C16:1) (EC 3.1.1.5), encoded by Aggregatibacter_aphrophilus_W10433__.RAST.CDS.278.
- 2-octadecanoyl-sn-glycerol 3-phosphate + H2O → Glycerol 3-phosphate + 2 H+ + octadecanoate (n-C18:0) in the cytosol. Lysophospholipase L2 (2-acylglycerophosphotidate, n-C18:0) (EC 3.1.1.5), encoded by Aggregatibacter_aphrophilus_W10433__.RAST.CDS.278.
- 2-octadec-11-enoyl-sn-glycerol 3-phosphate + H2O → Glycerol 3-phosphate + 2 H+ + octadecenoate (n-C18:1) in the cytosol. Lysophospholipase L2 (2-acylglycerophosphotidate, n-C18:1) (EC 3.1.1.5), encoded by Aggregatibacter_aphrophilus_W10433__.RAST.CDS.278.
- 2-Acyl-sn-glycero-3-phosphoethanolamine (n-C12:0) + H2O → laurate + sn-Glycero-3-phosphoethanolamine + H+ in the cytosol. Lysophospholipase L2 (2-acylglycerophosphoethanolamine, n-C12:0) (EC 3.1.1.5), encoded by Aggregatibacter_aphrophilus_W10433__.RAST.CDS.278.
- 2-Acyl-sn-glycero-3-phosphoethanolamine (n-C14:0) + H2O → sn-Glycero-3-phosphoethanolamine + H+ + tetradecanoate (n-C14:0) in the cytosol. Lysophospholipase L2 (2-acylglycerophosphoethanolamine, n-C14:0) (EC 3.1.1.5), encoded by Aggregatibacter_aphrophilus_W10433__.RAST.CDS.278.
- 2-Acyl-sn-glycero-3-phosphoethanolamine (n-C14:1) + H2O → sn-Glycero-3-phosphoethanolamine + H+ + tetradecenoate (n-C14:1) in the cytosol. Lysophospholipase L2 (2-acylglycerophosphoethanolamine, n-C14:1) (EC 3.1.1.5), encoded by Aggregatibacter_aphrophilus_W10433__.RAST.CDS.278.
- 2-Acyl-sn-glycero-3-phosphoethanolamine (n-C16:0) + H2O → sn-Glycero-3-phosphoethanolamine + H+ + Hexadecanoate (n-C16:0) in the cytosol. Lysophospholipase L2 (2-acylglycerophosphoethanolamine, n-C16:0) (EC 3.1.1.5), encoded by Aggregatibacter_aphrophilus_W10433__.RAST.CDS.278.
- 2-Acyl-sn-glycero-3-phosphoethanolamine (n-C16:1) + H2O → sn-Glycero-3-phosphoethanolamine + H+ + Hexadecenoate (n-C16:1) in the cytosol. Lysophospholipase L2 (2-acylglycerophosphoethanolamine, n-C16:1) (EC 3.1.1.5), encoded by Aggregatibacter_aphrophilus_W10433__.RAST.CDS.278.
- 2-Acyl-sn-glycero-3-phosphoethanolamine (n-C18:0) + H2O → sn-Glycero-3-phosphoethanolamine + H+ + octadecanoate (n-C18:0) in the cytosol. Lysophospholipase L2 (2-acylglycerophosphoethanolamine, n-C18:0) (EC 3.1.1.5), encoded by Aggregatibacter_aphrophilus_W10433__.RAST.CDS.278.
- 2-Acyl-sn-glycero-3-phosphoethanolamine (n-C18:1) + H2O → sn-Glycero-3-phosphoethanolamine + H+ + octadecenoate (n-C18:1) in the cytosol. Lysophospholipase L2 (2-acylglycerophosphoethanolamine, n-C18:1) (EC 3.1.1.5), encoded by Aggregatibacter_aphrophilus_W10433__.RAST.CDS.278.
- 2-Acyl-sn-glycero-3-phosphoglycerol (n-C12:0) + H2O → laurate + Glycerophosphoglycerol + H+ in the cytosol. Lysophospholipase L2 (2-acylglycerophosphoglycerol, n-C12:0) (EC 3.1.1.5), encoded by Aggregatibacter_aphrophilus_W10433__.RAST.CDS.278.
- 2-Acyl-sn-glycero-3-phosphoglycerol (n-C14:0) + H2O → Glycerophosphoglycerol + H+ + tetradecanoate (n-C14:0) in the cytosol. Lysophospholipase L2 (2-acylglycerophosphoglycerol, n-C14:0) (EC 3.1.1.5), encoded by Aggregatibacter_aphrophilus_W10433__.RAST.CDS.278.
- 2-Acyl-sn-glycero-3-phosphoglycerol (n-C14:1) + H2O → Glycerophosphoglycerol + H+ + tetradecenoate (n-C14:1) in the cytosol. Lysophospholipase L2 (2-acylglycerophosphoglycerol, n-C14:1) (EC 3.1.1.5), encoded by Aggregatibacter_aphrophilus_W10433__.RAST.CDS.278.
- 2-Acyl-sn-glycero-3-phosphoglycerol (n-C16:0) + H2O → Glycerophosphoglycerol + H+ + Hexadecanoate (n-C16:0) in the cytosol. Lysophospholipase L2 (2-acylglycerophosphoglycerol, n-C16:0) (EC 3.1.1.5), encoded by Aggregatibacter_aphrophilus_W10433__.RAST.CDS.278.
- 2-Acyl-sn-glycero-3-phosphoglycerol (n-C16:1) + H2O → Glycerophosphoglycerol + H+ + Hexadecenoate (n-C16:1) in the cytosol. Lysophospholipase L2 (2-acylglycerophosphoglycerol, n-C16:1) (EC 3.1.1.5), encoded by Aggregatibacter_aphrophilus_W10433__.RAST.CDS.278.
- 2-Acyl-sn-glycero-3-phosphoglycerol (n-C18:0) + H2O → Glycerophosphoglycerol + H+ + octadecanoate (n-C18:0) in the cytosol. Lysophospholipase L2 (2-acylglycerophosphoglycerol, n-C18:0) (EC 3.1.1.5), encoded by Aggregatibacter_aphrophilus_W10433__.RAST.CDS.278.
- 2-Acyl-sn-glycero-3-phosphoglycerol (n-C18:1) + H2O → Glycerophosphoglycerol + H+ + octadecenoate (n-C18:1) in the cytosol. Lysophospholipase L2 (2-acylglycerophosphoglycerol, n-C18:1) (EC 3.1.1.5), encoded by Aggregatibacter_aphrophilus_W10433__.RAST.CDS.278.

Subsystem: Glycerophospholipid metabolism